One subsystem of Generated by homology with MetaCyc database (JunGeng/Microbiota-D3), a genome-scale metabolic model of Streptococcus mutans UA159: 4 reactions and 4 genes.

- adenosine + phosphate <=> adenine + alpha-D-ribose-1-phosphate in the system. adenosine phosphorylase (EC 2.4.2.1), encoded by NP_721606.1.
- inosine + phosphate <=> hypoxanthine + alpha-D-ribose-1-phosphate in the system. inosine phosphorylase (EC 2.4.2.1), encoded by NP_721606.1 or NP_721608.1. PMID 11337031.
- hypoxanthine + 5-phospho-alpha-D-ribose 1-diphosphate => IMP + diphosphate in the system. hypoxanthine phosphoribosyltransferase (EC 2.4.2.8), encoded by NP_720499.1.
- adenosine + H+ + H2O => ammonium + inosine in the system. adenosine deaminase (EC 3.5.4.4), encoded by NP_721666.1.

Genes: NP_721606.1, NP_721608.1, NP_720499.1, NP_721666.1

Subsystem: adenine and adenosine salvage III